One subsystem of SRR9221974.asm1 (Gibbons-Lab/2021_microbiome_course_data), a genome-scale metabolic model of an organism or community that the file does not name: 3 reactions and 2 genes.
The model file names no subsystems; reactions are grouped by the subsystem or pathway that their identifiers have in BiGG, VMH, KEGG or MetaCyc, so a group may be only a fragment of its pathway.

1. 3-Aminopropanoate 2-oxoglutarate aminotransferase
   2-Oxoglutarate + Beta-Alanine <=> L-Glutamate + Malonate semialdehyde  (cytosol)
   Genes: k79_84_2

2. MSADC
   H+ + Malonate semialdehyde <=> Acetaldehyde + CO2  (cytosol)

3. Aspartate 4-decarboxylase, EC 4.1.1.12
   L-Aspartate + H+ => L-Alanine + CO2  (cytosol)
   Genes: k79_83_140

Subsystem: Alanine, aspartate and glutamate metabolism